# Triacylglycerol Degradation TG(16:0/20:0/18:1(9Z)) (SMP0012554, PW013417)

Organism: Arabidopsis thaliana
Category: Metabolite Pathway / Metabolic

## Reactions and transport
1. TG(16:0/20:0/18:1(9Z)) + Water => DG(16:0/20:0/0:0) + Oleic acid + Hydrogen Ion; catalyst: triacylglycerol lipase (SDP1); EC 3.1.1.3
2. Water + DG(16:0/20:0/0:0) => MG(0:0/20:0/0:0) + Palmitic acid + Hydrogen Ion; catalyst: diglyceride lipase (?); EC 3.1.1.34/3.1.1.79
3. MG(0:0/20:0/0:0) => MG(20:0/0:0/0:0); spontaneous
4. Water + MG(20:0/0:0/0:0) => Glycerol + Arachidic acid + Hydrogen Ion; catalyst: acylhydrolase (DSEL); EC 3.1.1.23
5. Glycerol + Adenosine triphosphate <=> Adenosine diphosphate + Hydrogen Ion + Glycerol 3-phosphate; catalyst: glycerol kinase (NHO1); EC 2.7.1.30
6. Transport: Glycerol 3-phosphate [Cytosol] => Glycerol 3-phosphate [Mitochondrial Inner Membrane]; transporter: glycerol 3-phosphate transporter (?)
7. Glycerol 3-phosphate + an electron-transfer quinone => Glycerone phosphate + electron-transfer quinol; catalyst: glycerol-3-phosphate dehydrogenase (SDP6); EC 1.1.5.3

## Linked pathways
diacylglycerol and triacylglycerol biosynthesis via TG(16:0/20:0/18:1(9Z))

## Proteins
glycerol kinase (NHO1, Q9M8L4); acylhydrolase (DSEL, O49523); glycerol 3-phosphate transporter (?, Z0Z000); glycerol-3-phosphate dehydrogenase (SDP6, Q9SS48); diglyceride lipase (?, Z0Z000); triacylglycerol lipase (SDP1, Q9LZA6)

## Metabolites
Adenosine diphosphate; Adenosine triphosphate; Arachidic acid; DG(16:0/20:0/0:0); Glycerol; Glycerol 3-phosphate; Glycerone phosphate; Hydrogen Ion; MG(0:0/20:0/0:0); MG(20:0/0:0/0:0); Oleic acid; Palmitic acid; TG(16:0/20:0/18:1(9Z)); Water; an electron-transfer quinone; electron-transfer quinol

## Summary
In higher plants, the primary seed storage reserve is triacylglycerol rather than carbohydrates. Thus, triacylglycerol degradation is an important pathway from which plants obtain energy for growth. First, triacylglycerol lipase, an enzyme localized to the oil body (storage vacuole) membrane, catalyzes the conversion of a triglyceride into a 1,2-diglyceride. Second, the predicted enzyme diglyceride lipase (coloured orange in the image) is theorized to catalyze the conversion of a 1,2-diglyceride iinto a 2-acylglycerol. Third, a 2-acylglycerol is spontaneously converted into a 1-monoglyceride. Fourth, acylhydrolase catalyzes the conversion of a 1-monoglyceride into glycerol. Fifth, glycerol kinase catalyzes the conversion of glycerol into glycerol 3-phosphate. Sixth, glycerol-3-phosphate dehydrogenase (coloured dark green in the image), localized to the mitochondrial inner membrane, catalyzes the conversion of glycerol 3-phosphate into glycerone phosphate.

## References
PMID 22303259, PMID 21477884, PMID 14756771, PMID 12586344, PMID 11130712, PMID 27862469, PMID 11130713